Cardiolipin Biosynthesis CL(a-13:0/i-20:0/a-21:0/a-17:0) (SMP0047911, PW048817)

Organism: Homo sapiens
Category: Disease

Summary
Cardiolipin (CL) is an important component of the inner mitochondrial membrane where it constitutes about 20% of the total lipid composition. It is essential for the optimal function of numerous enzymes that are involved in mitochondrial energy metabolism. (Wikipedia) Cardiolipin biosynthesis occurs mainly in the mitochondria, but there also exists an alternative synthesis route for CDP-diacylglycerol that takes place in the endoplasmic reticulum. This second route may supplement this pathway. All membrane-localized enzymes are coloured dark green in the image. First, dihydroxyacetone phosphate (or glycerone phosphate) from glycolysis is used by the cytosolic enzyme glycerol-3-phosphate dehydrogenase [NAD(+)] to synthesize sn-glycerol 3-phosphate. Second, the mitochondrial outer membrane enzyme glycerol-3-phosphate acyltransferase esterifies an acyl-group to the sn-1 position of sn-glycerol 3-phosphate to form 1-acyl-sn-glycerol 3-phosphate (lysophosphatidic acid or LPA). Third, the enzyme 1-acyl-sn-glycerol-3-phosphate acyltransferase converts LPA into phosphatidic acid (PA or 1,2-diacyl-sn-glycerol 3-phosphate) by esterifying an acyl-group to the sn-2 position of the glycerol backbone. PA is then transferred to the inner mitochondrial membrane to continue cardiolipin synthesis. Fourth, magnesium-dependent phosphatidate cytidylyltransferase catalyzes the conversion of PA into CDP-diacylglycerol. Fifth, CDP-diacylglycerol--glycerol-3-phosphate 3-phosphatidyltransferase synthesizes phosphatidylglycerophosphate (PGP). Sixth, phosphatidylglycerophosphatase and protein-tyrosine phosphatase dephosphorylates PGP to form phosphatidylglycerol (PG). Last, cardiolipin synthase catalyzes the synthesis of cardiolipin by transferring a phosphatidyl group from a second CDP-diacylglycerol to PG. It requires a divalent metal cation cofactor. Newly synthesized cardiolipins undergo remodeling, a process carried out by the enzyme tafazzin. A mutated tafazzin gene disrupts this post-synthetic remodeling and causes Barth syndrome (BTHS), an X-linked human disease (PMID: 16973164). BTHS patients seem to lack acyl specificity and consequently, many potential cardiolipin species can exist (PMID: 16226238).

Proteins
Phosphatidate cytidylyltransferase 2 (CDS2, O95674); Cardiolipin synthase (CRLS1, Q9UJA2); CDP-diacylglycerol--glycerol-3-phosphate 3-phosphatidyltransferase, mitochondrial (PGS1, Q32NB8); Glycerol-3-phosphate acyltransferase 1, mitochondrial (GPAM, Q9HCL2); Glycerol-3-phosphate dehydrogenase [NAD(+)], cytoplasmic (GPD1, P21695); Phosphatidylglycerophosphatase and protein-tyrosine phosphatase 1 (PTPMT1, Q8WUK0); 1-acyl-sn-glycerol-3-phosphate acyltransferase epsilon (AGPAT5, Q9NUQ2)

Metabolites
Anteisotridecanoyl-CoA; CDP-DG(a-13:0/i-20:0); CDP-DG(a-21:0/a-17:0); CL(a-13:0/i-20:0/a-21:0/a-17:0); Coenzyme A; Cytidine monophosphate; Cytidine triphosphate; Dihydroxyacetone phosphate; Glycerol 3-phosphate; Hydrogen Ion; Isoeicosanoyl-CoA; LPA(a-13:0/0:0); NAD; NADH; PA(a-13:0/i-20:0); PG(a-13:0/i-20:0); PGP(a-13:0/i-20:0); Phosphate; Pyrophosphate; Water

Reactions
1. NADH + Dihydroxyacetone phosphate + Hydrogen Ion => NAD + Glycerol 3-phosphate; enzyme: Glycerol-3-phosphate dehydrogenase [NAD(+)], cytoplasmic (GPD1)
2. Anteisotridecanoyl-CoA + Glycerol 3-phosphate => Coenzyme A + LPA(a-13:0/0:0); enzyme: Glycerol-3-phosphate acyltransferase 1, mitochondrial (GPAM)
3. LPA(a-13:0/0:0) + Isoeicosanoyl-CoA => Coenzyme A + PA(a-13:0/i-20:0); enzyme: 1-acyl-sn-glycerol-3-phosphate acyltransferase epsilon (AGPAT5)
4. Cytidine triphosphate + PA(a-13:0/i-20:0) => CDP-DG(a-13:0/i-20:0) + Pyrophosphate; enzyme: Phosphatidate cytidylyltransferase 2 (CDS2); EC 2.7.7.41
5. CDP-DG(a-13:0/i-20:0) + Glycerol 3-phosphate => Cytidine monophosphate + PGP(a-13:0/i-20:0); enzyme: CDP-diacylglycerol--glycerol-3-phosphate 3-phosphatidyltransferase, mitochondrial (PGS1); EC 2.7.8.5
6. Water + PGP(a-13:0/i-20:0) => PG(a-13:0/i-20:0) + Phosphate; enzyme: Phosphatidylglycerophosphatase and protein-tyrosine phosphatase 1 (PTPMT1)
7. CDP-DG(a-21:0/a-17:0) + PG(a-13:0/i-20:0) => Cytidine monophosphate + CL(a-13:0/i-20:0/a-21:0/a-17:0); enzyme: Cardiolipin synthase (CRLS1)

Linked pathways
Glycolysis via Dihydroxyacetone phosphate

References
PMID 16678169, PMID 21173190, PMID 22409430, PMID 18238778, PMID 16460752, PMID 24549054, PMID 7772607, PMID 14702039, PMID 17974005